Cardiolipin Biosynthesis CL(18:2(9Z,12Z)/22:6(4Z,7Z,10Z,13Z,16Z,19Z)/14:0/14:0) (SMP0255721, PW257492)

Organism: Homo sapiens
Category: Metabolite Pathway / Metabolic

Summary
Cardiolipin (CL) is an important component of the inner mitochondrial membrane where it constitutes about 20% of the total lipid composition. It is essential for the optimal function of numerous enzymes that are involved in mitochondrial energy metabolism (Wikipedia). Cardiolipin biosynthesis occurs mainly in the mitochondria, but there also exists an alternative synthesis route for CDP-diacylglycerol that takes place in the endoplasmic reticulum. This second route may supplement this pathway. All membrane-localized enzymes are coloured dark green in the image. First, dihydroxyacetone phosphate (or glycerone phosphate) from glycolysis is used by the cytosolic enzyme glycerol-3-phosphate dehydrogenase [NAD(+)] to synthesize sn-glycerol 3-phosphate. Second, the mitochondrial outer membrane enzyme glycerol-3-phosphate acyltransferase esterifies an acyl-group to the sn-1 position of sn-glycerol 3-phosphate to form 1-acyl-sn-glycerol 3-phosphate (lysophosphatidic acid or LPA). Third, the enzyme 1-acyl-sn-glycerol-3-phosphate acyltransferase converts LPA into phosphatidic acid (PA or 1,2-diacyl-sn-glycerol 3-phosphate) by esterifying an acyl-group to the sn-2 position of the glycerol backbone. PA is then transferred to the inner mitochondrial membrane to continue cardiolipin synthesis. Fourth, magnesium-dependent phosphatidate cytidylyltransferase catalyzes the conversion of PA into CDP-diacylglycerol. Fifth, CDP-diacylglycerol--glycerol-3-phosphate 3-phosphatidyltransferase synthesizes phosphatidylglycerophosphate (PGP). Sixth, phosphatidylglycerophosphatase and protein-tyrosine phosphatase dephosphorylates PGP to form phosphatidylglycerol (PG). Last, cardiolipin synthase catalyzes the synthesis of cardiolipin by transferring a phosphatidyl group from a second CDP-diacylglycerol to PG. It requires a divalent metal cation cofactor.

Reactions among these elements
1. Dihydroxyacetone phosphate + NADH => Glycerol 3-phosphate + NAD; catalysed by Glycerol-3-phosphate dehydrogenase [NAD(+)], cytoplasmic (GPD1)
2. Linoleoyl-CoA + Glycerol 3-phosphate => Coenzyme A + LysoPA(18:2(9Z,12Z)/0:0); catalysed by Glycerol-3-phosphate acyltransferase (GPAM), glycerol-3-phosphate acyltransferase
3. LysoPA(18:2(9Z,12Z)/0:0) + Docosahexaenoyl-CoA => PA(18:2(9Z,12Z)/22:6(4Z,7Z,10Z,13Z,16Z,19Z)) + Coenzyme A; catalysed by 1-Acyl-sn-glycerol-3-phosphate acyltransferase epsilon (AGPAT5)
4. Cytidine triphosphate + PA(18:2(9Z,12Z)/22:6(4Z,7Z,10Z,13Z,16Z,19Z)) => Pyrophosphate + CDP-DG(18:2(9Z,12Z)/22:6(4Z,7Z,10Z,13Z,16Z,19Z)); catalysed by Phosphatidate cytidylyltransferase 2 (CDS2)
5. CDP-DG(18:2(9Z,12Z)/22:6(4Z,7Z,10Z,13Z,16Z,19Z)) + Glycerol 3-phosphate => PGP(18:2(9Z,12Z)/22:6(4Z,7Z,10Z,13Z,16Z,19Z)) + Cytidine monophosphate; catalysed by CDP-diacylglycerol--glycerol-3-phosphate 3-phosphatidyltransferase, mitochondrial (PGS1)

Proteins
Glycerol-3-phosphate dehydrogenase [NAD(+)], cytoplasmic (GPD1, P21695); 1-Acyl-sn-glycerol-3-phosphate acyltransferase epsilon (AGPAT5, Q9NUQ2); Phosphatidate cytidylyltransferase 2 (CDS2, O95674); CDP-diacylglycerol--glycerol-3-phosphate 3-phosphatidyltransferase, mitochondrial (PGS1, Q32NB8); Phosphatidylglycerophosphatase and protein-tyrosine phosphatase 1 (PTPMT1, Q8WUK0); Cardiolipin synthase (CRLS1, Q9UJA2); Glycerol-3-phosphate acyltransferase

Genes in the diagram
GPAM

Metabolites
CDP-DG(14:0/14:0); CDP-DG(18:2(9Z,12Z)/22:6(4Z,7Z,10Z,13Z,16Z,19Z)); Coenzyme A; Cytidine monophosphate; Cytidine triphosphate; Dihydroxyacetone phosphate; Docosahexaenoyl-CoA; Glycerol 3-phosphate; Hydrogen Ion; Linoleoyl-CoA; LysoPA(18:2(9Z,12Z)/0:0); NAD; NADH; PA(18:2(9Z,12Z)/22:6(4Z,7Z,10Z,13Z,16Z,19Z)); PG(16:0/16:0); PGP(18:2(9Z,12Z)/22:6(4Z,7Z,10Z,13Z,16Z,19Z)); Phosphate; Pyrophosphate; Water

References
PMID 16678169, PMID 21173190, PMID 22409430, PMID 18238778, PMID 16460752, PMID 24549054, PMID 7772607, PMID 14702039, PMID 17974005